# Probable phospholipid-transporting ATPase IG (gene ATP11C, UniProt Q8NB49, HMDBP01131); also called ATPase IQ, ATPase class VI type 11C (part 11 of 22)

Organism: Homo sapiens

## Associated metabolites
PC(DiMe(13,5)/20:4(5Z,8Z,11Z,14Z)-OH(20)); PC(DiMe(13,5)/20:4(6E,8Z,11Z,13E)-2OH(5S,15S)); PC(DiMe(13,5)/20:4(6E,8Z,11Z,14Z)+=O(5)); PC(DiMe(13,5)/20:4(6E,8Z,11Z,14Z)-OH(5S)); PC(DiMe(13,5)/20:4(6Z,8E,10E,14Z)-2OH(5S,12R)); PC(DiMe(13,5)/20:4(7E,9E,11Z,13E)-3OH(5S,6R,15S)); PC(DiMe(13,5)/20:4(8Z,11Z,14Z,17Z)-2OH(5S,6R)); PC(DiMe(13,5)/20:5(5Z,8Z,10E,14Z,17Z)-OH(12)); PC(DiMe(13,5)/20:5(5Z,8Z,11Z,14Z,16E)-OH(18)); PC(DiMe(13,5)/20:5(5Z,8Z,11Z,14Z,16E)-OH(18R)); PC(DiMe(13,5)/20:5(6E,8Z,11Z,14Z,17Z)-OH(5)); PC(DiMe(13,5)/20:5(7Z,9Z,11E,13E,17Z)-3OH(5,6,15)); PC(DiMe(13,5)/22:5(4Z,7Z,10Z,13Z,19Z)-O(16,17)); PC(DiMe(13,5)/22:6(4Z,7Z,10Z,12E,16Z,19Z)-OH(14)); PC(DiMe(13,5)/22:6(4Z,7Z,10Z,13E,15E,19Z)-OH(17)); PC(DiMe(13,5)/22:6(4Z,7Z,11E,13Z,15E,19Z)-2OH(10S,17)); PC(DiMe(13,5)/22:6(4Z,8Z,10Z,13Z,16Z,19Z)-OH(7)); PC(DiMe(13,5)/22:6(5Z,7Z,10Z,13Z,16Z,19Z)-OH(4)); PC(DiMe(13,5)/22:6(5Z,8E,10Z,13Z,15E,19Z)-2OH(7S, 17S)); PC(DiMe(13,5)/5-iso PGF2VI); PC(DiMe(13,5)/6 keto-PGF1alpha); PC(DiMe(13,5)/DiMe(11,3)); PC(DiMe(13,5)/DiMe(11,5)); PC(DiMe(13,5)/DiMe(13,5)); PC(DiMe(13,5)/DiMe(9,3)); PC(DiMe(13,5)/DiMe(9,5)); PC(DiMe(13,5)/LTE4); PC(DiMe(13,5)/MonoMe(11,3)); PC(DiMe(13,5)/MonoMe(11,5)); PC(DiMe(13,5)/MonoMe(13,5)); PC(DiMe(13,5)/MonoMe(9,5)); PC(DiMe(13,5)/PGD1); PC(DiMe(13,5)/PGD2); PC(DiMe(13,5)/PGE1); PC(DiMe(13,5)/PGE2); PC(DiMe(13,5)/PGF1alpha); PC(DiMe(13,5)/PGF2alpha); PC(DiMe(13,5)/PGJ2); PC(DiMe(13,5)/TXB2); PC(DiMe(9,3)/18:1(12Z)-2OH(9,10)); PC(DiMe(9,3)/18:1(12Z)-O(9S,10R)); PC(DiMe(9,3)/18:1(9Z)-O(12,13)); PC(DiMe(9,3)/18:2(10E,12Z)+=O(9)); PC(DiMe(9,3)/18:2(9Z,11E)+=O(13)); PC(DiMe(9,3)/18:3(10,12,15)-OH(9)); PC(DiMe(9,3)/18:3(9,11,15)-OH(13)); PC(DiMe(9,3)/20:3(5Z,11Z,14Z)-O(8,9)); PC(DiMe(9,3)/20:3(5Z,8Z,11Z)-O(14R,15S)); PC(DiMe(9,3)/20:3(5Z,8Z,14Z)-O(11S,12R)); PC(DiMe(9,3)/20:3(6,8,11)-OH(5)); PC(DiMe(9,3)/20:3(8Z,11Z,14Z)-2OH(5,6)); PC(DiMe(9,3)/20:3(8Z,11Z,14Z)-O(5,6)); PC(DiMe(9,3)/20:4(5E,8Z,12Z,14Z)-OH(11R)); PC(DiMe(9,3)/20:4(5Z,7E,11Z,14Z)-OH(9)); PC(DiMe(9,3)/20:4(5Z,8Z,10E,14Z)-OH(12S)); PC(DiMe(9,3)/20:4(5Z,8Z,11Z,13E)+=O(15)); PC(DiMe(9,3)/20:4(5Z,8Z,11Z,13E)-OH(15S)); PC(DiMe(9,3)/20:4(5Z,8Z,11Z,14Z)-OH(16R)); PC(DiMe(9,3)/20:4(5Z,8Z,11Z,14Z)-OH(17)); PC(DiMe(9,3)/20:4(5Z,8Z,11Z,14Z)-OH(18R)); PC(DiMe(9,3)/20:4(5Z,8Z,11Z,14Z)-OH(19S)); PC(DiMe(9,3)/20:4(5Z,8Z,11Z,14Z)-OH(20)); PC(DiMe(9,3)/20:4(6E,8Z,11Z,13E)-2OH(5S,15S)); PC(DiMe(9,3)/20:4(6E,8Z,11Z,14Z)+=O(5)); PC(DiMe(9,3)/20:4(6E,8Z,11Z,14Z)-OH(5S)); PC(DiMe(9,3)/20:4(6Z,8E,10E,14Z)-2OH(5S,12R)); PC(DiMe(9,3)/20:4(7E,9E,11Z,13E)-3OH(5S,6R,15S)); PC(DiMe(9,3)/20:4(8Z,11Z,14Z,17Z)-2OH(5S,6R)); PC(DiMe(9,3)/20:5(5Z,8Z,10E,14Z,17Z)-OH(12)); PC(DiMe(9,3)/20:5(5Z,8Z,11Z,14Z,16E)-OH(18)); PC(DiMe(9,3)/20:5(5Z,8Z,11Z,14Z,16E)-OH(18R)); PC(DiMe(9,3)/20:5(6E,8Z,11Z,14Z,17Z)-OH(5)); PC(DiMe(9,3)/20:5(7Z,9Z,11E,13E,17Z)-3OH(5,6,15)); PC(DiMe(9,3)/22:5(4Z,7Z,10Z,13Z,19Z)-O(16,17)); PC(DiMe(9,3)/22:6(4Z,7Z,10Z,12E,16Z,19Z)-OH(14)); PC(DiMe(9,3)/22:6(4Z,7Z,10Z,13E,15E,19Z)-OH(17)); PC(DiMe(9,3)/22:6(4Z,7Z,11E,13Z,15E,19Z)-2OH(10S,17)); PC(DiMe(9,3)/22:6(4Z,8Z,10Z,13Z,16Z,19Z)-OH(7)); PC(DiMe(9,3)/22:6(5Z,7Z,10Z,13Z,16Z,19Z)-OH(4)); PC(DiMe(9,3)/22:6(5Z,8E,10Z,13Z,15E,19Z)-2OH(7S, 17S)); PC(DiMe(9,3)/5-iso PGF2VI); PC(DiMe(9,3)/6 keto-PGF1alpha); PC(DiMe(9,3)/DiMe(11,3)); PC(DiMe(9,3)/DiMe(11,5)); PC(DiMe(9,3)/DiMe(13,5)); PC(DiMe(9,3)/DiMe(9,3)); PC(DiMe(9,3)/DiMe(9,5)); PC(DiMe(9,3)/LTE4); PC(DiMe(9,3)/MonoMe(11,3)); PC(DiMe(9,3)/MonoMe(11,5)); PC(DiMe(9,3)/MonoMe(13,5)); PC(DiMe(9,3)/MonoMe(9,5)); PC(DiMe(9,3)/PGD1); PC(DiMe(9,3)/PGD2); PC(DiMe(9,3)/PGE1); PC(DiMe(9,3)/PGE2); PC(DiMe(9,3)/PGF1alpha); PC(DiMe(9,3)/PGF2alpha); PC(DiMe(9,3)/PGJ2); PC(DiMe(9,3)/TXB2); PC(DiMe(9,5)/18:1(12Z)-2OH(9,10)); PC(DiMe(9,5)/18:1(12Z)-O(9S,10R)); PC(DiMe(9,5)/18:1(9Z)-O(12,13)); PC(DiMe(9,5)/18:2(10E,12Z)+=O(9)); PC(DiMe(9,5)/18:2(9Z,11E)+=O(13)); PC(DiMe(9,5)/18:3(10,12,15)-OH(9)); PC(DiMe(9,5)/18:3(9,11,15)-OH(13)); PC(DiMe(9,5)/20:3(5Z,11Z,14Z)-O(8,9)); PC(DiMe(9,5)/20:3(5Z,8Z,11Z)-O(14R,15S)); PC(DiMe(9,5)/20:3(5Z,8Z,14Z)-O(11S,12R)); PC(DiMe(9,5)/20:3(6,8,11)-OH(5)); PC(DiMe(9,5)/20:3(8Z,11Z,14Z)-2OH(5,6)); PC(DiMe(9,5)/20:3(8Z,11Z,14Z)-O(5,6)); PC(DiMe(9,5)/20:4(5E,8Z,12Z,14Z)-OH(11R)); PC(DiMe(9,5)/20:4(5Z,7E,11Z,14Z)-OH(9)); PC(DiMe(9,5)/20:4(5Z,8Z,10E,14Z)-OH(12S)); PC(DiMe(9,5)/20:4(5Z,8Z,11Z,13E)+=O(15)); PC(DiMe(9,5)/20:4(5Z,8Z,11Z,13E)-OH(15S)); PC(DiMe(9,5)/20:4(5Z,8Z,11Z,14Z)-OH(16R)); PC(DiMe(9,5)/20:4(5Z,8Z,11Z,14Z)-OH(17)); PC(DiMe(9,5)/20:4(5Z,8Z,11Z,14Z)-OH(18R)); PC(DiMe(9,5)/20:4(5Z,8Z,11Z,14Z)-OH(19S)); PC(DiMe(9,5)/20:4(5Z,8Z,11Z,14Z)-OH(20)); PC(DiMe(9,5)/20:4(6E,8Z,11Z,13E)-2OH(5S,15S)); PC(DiMe(9,5)/20:4(6E,8Z,11Z,14Z)+=O(5)); PC(DiMe(9,5)/20:4(6E,8Z,11Z,14Z)-OH(5S)); PC(DiMe(9,5)/20:4(6Z,8E,10E,14Z)-2OH(5S,12R)); PC(DiMe(9,5)/20:4(7E,9E,11Z,13E)-3OH(5S,6R,15S)); PC(DiMe(9,5)/20:4(8Z,11Z,14Z,17Z)-2OH(5S,6R)); PC(DiMe(9,5)/20:5(5Z,8Z,10E,14Z,17Z)-OH(12)); PC(DiMe(9,5)/20:5(5Z,8Z,11Z,14Z,16E)-OH(18)); PC(DiMe(9,5)/20:5(5Z,8Z,11Z,14Z,16E)-OH(18R)); PC(DiMe(9,5)/20:5(6E,8Z,11Z,14Z,17Z)-OH(5)); PC(DiMe(9,5)/20:5(7Z,9Z,11E,13E,17Z)-3OH(5,6,15)); PC(DiMe(9,5)/22:5(4Z,7Z,10Z,13Z,19Z)-O(16,17)); PC(DiMe(9,5)/22:6(4Z,7Z,10Z,12E,16Z,19Z)-OH(14)); PC(DiMe(9,5)/22:6(4Z,7Z,10Z,13E,15E,19Z)-OH(17)); PC(DiMe(9,5)/22:6(4Z,7Z,11E,13Z,15E,19Z)-2OH(10S,17)); PC(DiMe(9,5)/22:6(4Z,8Z,10Z,13Z,16Z,19Z)-OH(7)); PC(DiMe(9,5)/22:6(5Z,7Z,10Z,13Z,16Z,19Z)-OH(4)); PC(DiMe(9,5)/22:6(5Z,8E,10Z,13Z,15E,19Z)-2OH(7S, 17S)); PC(DiMe(9,5)/5-iso PGF2VI); PC(DiMe(9,5)/6 keto-PGF1alpha); PC(DiMe(9,5)/DiMe(11,3)); PC(DiMe(9,5)/DiMe(11,5)); PC(DiMe(9,5)/DiMe(13,5)); PC(DiMe(9,5)/DiMe(9,3)); PC(DiMe(9,5)/DiMe(9,5)); PC(DiMe(9,5)/LTE4); PC(DiMe(9,5)/MonoMe(11,3)); PC(DiMe(9,5)/MonoMe(11,5)); PC(DiMe(9,5)/MonoMe(13,5)); PC(DiMe(9,5)/MonoMe(9,5)); PC(DiMe(9,5)/PGD1); PC(DiMe(9,5)/PGD2); PC(DiMe(9,5)/PGE1); PC(DiMe(9,5)/PGE2); PC(DiMe(9,5)/PGF1alpha); PC(DiMe(9,5)/PGF2alpha); PC(DiMe(9,5)/PGJ2); PC(DiMe(9,5)/TXB2); PC(LTE4/14:0); PC(LTE4/14:1(9Z)); PC(LTE4/15:0); PC(LTE4/16:0); PC(LTE4/16:1(9Z)); PC(LTE4/17:0); PC(LTE4/18:0); PC(LTE4/18:1(11Z)); PC(LTE4/18:1(9Z)); PC(LTE4/18:2(9Z,12Z)); PC(LTE4/18:3(6Z,9Z,12Z)); PC(LTE4/18:3(9Z,12Z,15Z)); PC(LTE4/18:4(6Z,9Z,12Z,15Z)); PC(LTE4/20:0); PC(LTE4/20:1(11Z)); PC(LTE4/20:2(11Z,14Z)); PC(LTE4/20:3(5Z,8Z,11Z)); PC(LTE4/20:3(8Z,11Z,14Z)); PC(LTE4/20:4(5Z,8Z,11Z,14Z)); PC(LTE4/20:4(8Z,11Z,14Z,17Z)); PC(LTE4/20:5(5Z,8Z,11Z,14Z,17Z)); PC(LTE4/22:0); PC(LTE4/22:1(13Z)); PC(LTE4/22:2(13Z,16Z)); PC(LTE4/22:3(10Z,13Z,16Z)); PC(LTE4/22:4(7Z,10Z,13Z,16Z)); PC(LTE4/22:5(4Z,7Z,10Z,13Z,16Z)); PC(LTE4/22:5(7Z,10Z,13Z,16Z,19Z)); PC(LTE4/22:6(4Z,7Z,10Z,13Z,16Z,19Z)); PC(LTE4/24:0); PC(LTE4/24:1(15Z)); PC(LTE4/2:0); PC(LTE4/DiMe(11,3)); PC(LTE4/DiMe(11,5)); PC(LTE4/DiMe(13,5)); PC(LTE4/DiMe(9,3)); PC(LTE4/DiMe(9,5)); PC(LTE4/P-16:0); PC(LTE4/P-18:0); PC(LTE4/P-18:1(11Z)); PC(LTE4/P-18:1(9Z)); PC(MonoMe(11,3)/DiMe(11,3)); PC(MonoMe(11,3)/DiMe(11,5)); PC(MonoMe(11,3)/DiMe(13,5)); PC(MonoMe(11,3)/DiMe(9,3)); PC(MonoMe(11,3)/DiMe(9,5)); PC(MonoMe(11,3)/MonoMe(11,3)); PC(MonoMe(11,3)/MonoMe(11,5)); PC(MonoMe(11,3)/MonoMe(13,5)); PC(MonoMe(11,3)/MonoMe(9,5)); PC(MonoMe(11,5)/DiMe(11,3)); PC(MonoMe(11,5)/DiMe(11,5)); PC(MonoMe(11,5)/DiMe(13,5)); PC(MonoMe(11,5)/DiMe(9,3)); PC(MonoMe(11,5)/DiMe(9,5)); PC(MonoMe(11,5)/MonoMe(11,3)); PC(MonoMe(11,5)/MonoMe(11,5)); PC(MonoMe(11,5)/MonoMe(13,5)); PC(MonoMe(11,5)/MonoMe(9,5)); PC(MonoMe(13,5)/DiMe(11,3)); PC(MonoMe(13,5)/DiMe(11,5)); PC(MonoMe(13,5)/DiMe(13,5)); PC(MonoMe(13,5)/DiMe(9,3)); PC(MonoMe(13,5)/DiMe(9,5)); PC(MonoMe(13,5)/MonoMe(11,3)); PC(MonoMe(13,5)/MonoMe(11,5)); PC(MonoMe(13,5)/MonoMe(13,5)); PC(MonoMe(13,5)/MonoMe(9,5)); PC(MonoMe(9,5)/DiMe(11,3)); PC(MonoMe(9,5)/DiMe(11,5)); PC(MonoMe(9,5)/DiMe(13,5)); PC(MonoMe(9,5)/DiMe(9,3)); PC(MonoMe(9,5)/DiMe(9,5)); PC(MonoMe(9,5)/MonoMe(11,3)); PC(MonoMe(9,5)/MonoMe(11,5)); PC(MonoMe(9,5)/MonoMe(13,5)); PC(MonoMe(9,5)/MonoMe(9,5)); PC(O-16:0/20:3(8Z,11Z,14Z)); PC(O-16:0/20:5(5Z,8Z,11Z,14Z,17Z)); PC(P-16:0/18:1(12Z)-2OH(9,10)); PC(P-16:0/18:1(12Z)-O(9S,10R)); PC(P-16:0/18:1(9Z)-O(12,13)); PC(P-16:0/18:2(10E,12Z)+=O(9)); PC(P-16:0/18:2(9Z,11E)+=O(13)); PC(P-16:0/18:3(10,12,15)-OH(9)); PC(P-16:0/18:3(9,11,15)-OH(13)); PC(P-16:0/20:3(5Z,11Z,14Z)-O(8,9)); PC(P-16:0/20:3(5Z,8Z,11Z)-O(14R,15S)); PC(P-16:0/20:3(5Z,8Z,14Z)-O(11S,12R)); PC(P-16:0/20:3(6,8,11)-OH(5)); PC(P-16:0/20:3(8Z,11Z,14Z)-2OH(5,6)); PC(P-16:0/20:3(8Z,11Z,14Z)-O(5,6)); PC(P-16:0/20:4(5E,8Z,12Z,14Z)-OH(11R)); PC(P-16:0/20:4(5Z,7E,11Z,14Z)-OH(9)); PC(P-16:0/20:4(5Z,8Z,10E,14Z)-OH(12S)); PC(P-16:0/20:4(5Z,8Z,11Z,13E)+=O(15)); PC(P-16:0/20:4(5Z,8Z,11Z,13E)-OH(15S)); PC(P-16:0/20:4(5Z,8Z,11Z,14Z)-OH(16R)); PC(P-16:0/20:4(5Z,8Z,11Z,14Z)-OH(17)); PC(P-16:0/20:4(5Z,8Z,11Z,14Z)-OH(18R)); PC(P-16:0/20:4(5Z,8Z,11Z,14Z)-OH(19S)); PC(P-16:0/20:4(5Z,8Z,11Z,14Z)-OH(20)); PC(P-16:0/20:4(6E,8Z,11Z,13E)-2OH(5S,15S)); PC(P-16:0/20:4(6E,8Z,11Z,14Z)+=O(5)); PC(P-16:0/20:4(6E,8Z,11Z,14Z)-OH(5S)); PC(P-16:0/20:4(6Z,8E,10E,14Z)-2OH(5S,12R)); PC(P-16:0/20:4(7E,9E,11Z,13E)-3OH(5S,6R,15S)); PC(P-16:0/20:4(8Z,11Z,14Z,17Z)-2OH(5S,6R)); PC(P-16:0/20:5(5Z,8Z,10E,14Z,17Z)-OH(12)); PC(P-16:0/20:5(5Z,8Z,11Z,14Z,16E)-OH(18)); PC(P-16:0/20:5(5Z,8Z,11Z,14Z,16E)-OH(18R)); PC(P-16:0/20:5(6E,8Z,11Z,14Z,17Z)-OH(5)); PC(P-16:0/20:5(7Z,9Z,11E,13E,17Z)-3OH(5,6,15)); PC(P-16:0/22:5(4Z,7Z,10Z,13Z,19Z)-O(16,17)); PC(P-16:0/22:6(4Z,7Z,10Z,12E,16Z,19Z)-OH(14)); PC(P-16:0/22:6(4Z,7Z,10Z,13E,15E,19Z)-OH(17)); PC(P-16:0/22:6(4Z,7Z,11E,13Z,15E,19Z)-2OH(10S,17)); PC(P-16:0/22:6(4Z,8Z,10Z,13Z,16Z,19Z)-OH(7)); PC(P-16:0/22:6(5Z,7Z,10Z,13Z,16Z,19Z)-OH(4)); PC(P-16:0/22:6(5Z,8E,10Z,13Z,15E,19Z)-2OH(7S, 17S)); PC(P-16:0/5-iso PGF2VI); PC(P-16:0/6 keto-PGF1alpha); PC(P-16:0/LTE4); PC(P-16:0/PGD1); PC(P-16:0/PGD2); PC(P-16:0/PGE1); PC(P-16:0/PGE2); PC(P-16:0/PGF1alpha); PC(P-16:0/PGF2alpha); PC(P-16:0/PGJ2); PC(P-16:0/TXB2); PC(P-18:0/18:1(12Z)-2OH(9,10)); PC(P-18:0/18:1(12Z)-O(9S,10R)); PC(P-18:0/18:1(9Z)-O(12,13)); PC(P-18:0/18:2(10E,12Z)+=O(9)); PC(P-18:0/18:2(9Z,11E)+=O(13)); PC(P-18:0/18:3(10,12,15)-OH(9)); PC(P-18:0/18:3(9,11,15)-OH(13)); PC(P-18:0/20:3(5Z,11Z,14Z)-O(8,9)); PC(P-18:0/20:3(5Z,8Z,11Z)-O(14R,15S)); PC(P-18:0/20:3(5Z,8Z,14Z)-O(11S,12R)); PC(P-18:0/20:3(6,8,11)-OH(5)); PC(P-18:0/20:3(8Z,11Z,14Z)-2OH(5,6)); PC(P-18:0/20:3(8Z,11Z,14Z)-O(5,6)); PC(P-18:0/20:4(5E,8Z,12Z,14Z)-OH(11R)); PC(P-18:0/20:4(5Z,7E,11Z,14Z)-OH(9)); PC(P-18:0/20:4(5Z,8Z,10E,14Z)-OH(12S)); PC(P-18:0/20:4(5Z,8Z,11Z,13E)+=O(15)); PC(P-18:0/20:4(5Z,8Z,11Z,13E)-OH(15S)); PC(P-18:0/20:4(5Z,8Z,11Z,14Z)-OH(16R)); PC(P-18:0/20:4(5Z,8Z,11Z,14Z)-OH(17)); PC(P-18:0/20:4(5Z,8Z,11Z,14Z)-OH(18R)); PC(P-18:0/20:4(5Z,8Z,11Z,14Z)-OH(19S)); PC(P-18:0/20:4(5Z,8Z,11Z,14Z)-OH(20)); PC(P-18:0/20:4(6E,8Z,11Z,13E)-2OH(5S,15S)); PC(P-18:0/20:4(6E,8Z,11Z,14Z)+=O(5)); PC(P-18:0/20:4(6E,8Z,11Z,14Z)-OH(5S)); PC(P-18:0/20:4(6Z,8E,10E,14Z)-2OH(5S,12R)); PC(P-18:0/20:4(7E,9E,11Z,13E)-3OH(5S,6R,15S)); PC(P-18:0/20:4(8Z,11Z,14Z,17Z)-2OH(5S,6R)); PC(P-18:0/20:5(5Z,8Z,10E,14Z,17Z)-OH(12)); PC(P-18:0/20:5(5Z,8Z,11Z,14Z,16E)-OH(18)); PC(P-18:0/20:5(5Z,8Z,11Z,14Z,16E)-OH(18R)); PC(P-18:0/20:5(6E,8Z,11Z,14Z,17Z)-OH(5)); PC(P-18:0/20:5(7Z,9Z,11E,13E,17Z)-3OH(5,6,15)); PC(P-18:0/22:5(4Z,7Z,10Z,13Z,19Z)-O(16,17)); PC(P-18:0/22:6(4Z,7Z,10Z,12E,16Z,19Z)-OH(14)); PC(P-18:0/22:6(4Z,7Z,10Z,13E,15E,19Z)-OH(17)); PC(P-18:0/22:6(4Z,7Z,11E,13Z,15E,19Z)-2OH(10S,17)); PC(P-18:0/22:6(4Z,8Z,10Z,13Z,16Z,19Z)-OH(7)); PC(P-18:0/22:6(5Z,7Z,10Z,13Z,16Z,19Z)-OH(4)); PC(P-18:0/22:6(5Z,8E,10Z,13Z,15E,19Z)-2OH(7S, 17S)); PC(P-18:0/5-iso PGF2VI); PC(P-18:0/6 keto-PGF1alpha); PC(P-18:0/LTE4); PC(P-18:0/PGD1); PC(P-18:0/PGD2); PC(P-18:0/PGE1); PC(P-18:0/PGE2); PC(P-18:0/PGF1alpha); PC(P-18:0/PGF2alpha); PC(P-18:0/PGJ2); PC(P-18:0/TXB2); PC(P-18:1(11Z)/18:1(12Z)-2OH(9,10)); PC(P-18:1(11Z)/18:1(12Z)-O(9S,10R)); PC(P-18:1(11Z)/18:1(9Z)-O(12,13)); PC(P-18:1(11Z)/18:2(10E,12Z)+=O(9)); PC(P-18:1(11Z)/18:2(9Z,11E)+=O(13)); PC(P-18:1(11Z)/18:3(10,12,15)-OH(9)); PC(P-18:1(11Z)/18:3(9,11,15)-OH(13)); PC(P-18:1(11Z)/20:3(5Z,11Z,14Z)-O(8,9)); PC(P-18:1(11Z)/20:3(5Z,8Z,11Z)-O(14R,15S)); PC(P-18:1(11Z)/20:3(5Z,8Z,14Z)-O(11S,12R)); PC(P-18:1(11Z)/20:3(6,8,11)-OH(5)); PC(P-18:1(11Z)/20:3(8Z,11Z,14Z)-2OH(5,6)); PC(P-18:1(11Z)/20:3(8Z,11Z,14Z)-O(5,6)); PC(P-18:1(11Z)/20:4(5E,8Z,12Z,14Z)-OH(11R)); PC(P-18:1(11Z)/20:4(5Z,7E,11Z,14Z)-OH(9)); PC(P-18:1(11Z)/20:4(5Z,8Z,10E,14Z)-OH(12S)); PC(P-18:1(11Z)/20:4(5Z,8Z,11Z,13E)+=O(15)); PC(P-18:1(11Z)/20:4(5Z,8Z,11Z,13E)-OH(15S)); PC(P-18:1(11Z)/20:4(5Z,8Z,11Z,14Z)-OH(16R)); PC(P-18:1(11Z)/20:4(5Z,8Z,11Z,14Z)-OH(17)); PC(P-18:1(11Z)/20:4(5Z,8Z,11Z,14Z)-OH(18R)); PC(P-18:1(11Z)/20:4(5Z,8Z,11Z,14Z)-OH(19S)); PC(P-18:1(11Z)/20:4(5Z,8Z,11Z,14Z)-OH(20)); PC(P-18:1(11Z)/20:4(6E,8Z,11Z,13E)-2OH(5S,15S)); PC(P-18:1(11Z)/20:4(6E,8Z,11Z,14Z)+=O(5)); PC(P-18:1(11Z)/20:4(6E,8Z,11Z,14Z)-OH(5S)); PC(P-18:1(11Z)/20:4(6Z,8E,10E,14Z)-2OH(5S,12R)); PC(P-18:1(11Z)/20:4(7E,9E,11Z,13E)-3OH(5S,6R,15S)); PC(P-18:1(11Z)/20:4(8Z,11Z,14Z,17Z)-2OH(5S,6R)); PC(P-18:1(11Z)/20:5(5Z,8Z,10E,14Z,17Z)-OH(12)); PC(P-18:1(11Z)/20:5(5Z,8Z,11Z,14Z,16E)-OH(18)); PC(P-18:1(11Z)/20:5(5Z,8Z,11Z,14Z,16E)-OH(18R)); PC(P-18:1(11Z)/20:5(6E,8Z,11Z,14Z,17Z)-OH(5)); PC(P-18:1(11Z)/20:5(7Z,9Z,11E,13E,17Z)-3OH(5,6,15)); PC(P-18:1(11Z)/22:5(4Z,7Z,10Z,13Z,19Z)-O(16,17)); PC(P-18:1(11Z)/22:6(4Z,7Z,10Z,12E,16Z,19Z)-OH(14)); PC(P-18:1(11Z)/22:6(4Z,7Z,10Z,13E,15E,19Z)-OH(17)); PC(P-18:1(11Z)/22:6(4Z,7Z,11E,13Z,15E,19Z)-2OH(10S,17)); PC(P-18:1(11Z)/22:6(4Z,8Z,10Z,13Z,16Z,19Z)-OH(7)); PC(P-18:1(11Z)/22:6(5Z,7Z,10Z,13Z,16Z,19Z)-OH(4)); PC(P-18:1(11Z)/22:6(5Z,8E,10Z,13Z,15E,19Z)-2OH(7S, 17S)); PC(P-18:1(11Z)/5-iso PGF2VI); PC(P-18:1(11Z)/6 keto-PGF1alpha); PC(P-18:1(11Z)/LTE4); PC(P-18:1(11Z)/PGD1); PC(P-18:1(11Z)/PGD2); PC(P-18:1(11Z)/PGE1); PC(P-18:1(11Z)/PGE2); PC(P-18:1(11Z)/PGF1alpha); PC(P-18:1(11Z)/PGF2alpha); PC(P-18:1(11Z)/PGJ2); PC(P-18:1(11Z)/TXB2); PC(P-18:1(9Z)/18:1(12Z)-2OH(9,10)); PC(P-18:1(9Z)/18:1(12Z)-O(9S,10R)); PC(P-18:1(9Z)/18:1(9Z)-O(12,13)); PC(P-18:1(9Z)/18:2(10E,12Z)+=O(9)); PC(P-18:1(9Z)/18:2(9Z,11E)+=O(13)); PC(P-18:1(9Z)/18:3(10,12,15)-OH(9)); PC(P-18:1(9Z)/18:3(9,11,15)-OH(13)); PC(P-18:1(9Z)/20:3(5Z,11Z,14Z)-O(8,9)); PC(P-18:1(9Z)/20:3(5Z,8Z,11Z)-O(14R,15S)); PC(P-18:1(9Z)/20:3(5Z,8Z,14Z)-O(11S,12R)); PC(P-18:1(9Z)/20:3(6,8,11)-OH(5)); PC(P-18:1(9Z)/20:3(8Z,11Z,14Z)-2OH(5,6)); PC(P-18:1(9Z)/20:3(8Z,11Z,14Z)-O(5,6)); PC(P-18:1(9Z)/20:4(5E,8Z,12Z,14Z)-OH(11R)); PC(P-18:1(9Z)/20:4(5Z,7E,11Z,14Z)-OH(9)); PC(P-18:1(9Z)/20:4(5Z,8Z,10E,14Z)-OH(12S)); PC(P-18:1(9Z)/20:4(5Z,8Z,11Z,13E)+=O(15)); PC(P-18:1(9Z)/20:4(5Z,8Z,11Z,13E)-OH(15S)); PC(P-18:1(9Z)/20:4(5Z,8Z,11Z,14Z)-OH(16R)); PC(P-18:1(9Z)/20:4(5Z,8Z,11Z,14Z)-OH(17)); PC(P-18:1(9Z)/20:4(5Z,8Z,11Z,14Z)-OH(18R)); PC(P-18:1(9Z)/20:4(5Z,8Z,11Z,14Z)-OH(19S)); PC(P-18:1(9Z)/20:4(5Z,8Z,11Z,14Z)-OH(20)); PC(P-18:1(9Z)/20:4(6E,8Z,11Z,13E)-2OH(5S,15S)); PC(P-18:1(9Z)/20:4(6E,8Z,11Z,14Z)+=O(5)); PC(P-18:1(9Z)/20:4(6E,8Z,11Z,14Z)-OH(5S)); PC(P-18:1(9Z)/20:4(6Z,8E,10E,14Z)-2OH(5S,12R)); PC(P-18:1(9Z)/20:4(7E,9E,11Z,13E)-3OH(5S,6R,15S)); PC(P-18:1(9Z)/20:4(8Z,11Z,14Z,17Z)-2OH(5S,6R)); PC(P-18:1(9Z)/20:5(5Z,8Z,10E,14Z,17Z)-OH(12)); PC(P-18:1(9Z)/20:5(5Z,8Z,11Z,14Z,16E)-OH(18)); PC(P-18:1(9Z)/20:5(5Z,8Z,11Z,14Z,16E)-OH(18R)); PC(P-18:1(9Z)/20:5(6E,8Z,11Z,14Z,17Z)-OH(5)); PC(P-18:1(9Z)/20:5(7Z,9Z,11E,13E,17Z)-3OH(5,6,15)); PC(P-18:1(9Z)/22:5(4Z,7Z,10Z,13Z,19Z)-O(16,17)); PC(P-18:1(9Z)/22:6(4Z,7Z,10Z,12E,16Z,19Z)-OH(14)); PC(P-18:1(9Z)/22:6(4Z,7Z,10Z,13E,15E,19Z)-OH(17)); PC(P-18:1(9Z)/22:6(4Z,7Z,11E,13Z,15E,19Z)-2OH(10S,17)); PC(P-18:1(9Z)/22:6(4Z,8Z,10Z,13Z,16Z,19Z)-OH(7)); PC(P-18:1(9Z)/22:6(5Z,7Z,10Z,13Z,16Z,19Z)-OH(4)); PC(P-18:1(9Z)/22:6(5Z,8E,10Z,13Z,15E,19Z)-2OH(7S, 17S)); PC(P-18:1(9Z)/5-iso PGF2VI); PC(P-18:1(9Z)/6 keto-PGF1alpha); PC(P-18:1(9Z)/LTE4); PC(P-18:1(9Z)/PGD1); PC(P-18:1(9Z)/PGD2); PC(P-18:1(9Z)/PGE1); PC(P-18:1(9Z)/PGE2); PC(P-18:1(9Z)/PGF1alpha); PC(P-18:1(9Z)/PGF2alpha); PC(P-18:1(9Z)/PGJ2); PC(P-18:1(9Z)/TXB2); PC(PGD1/14:0); PC(PGD1/14:1(9Z)); PC(PGD1/16:0); PC(PGD1/16:1(9Z)); PC(PGD1/17:0); PC(PGD1/18:0); PC(PGD1/18:1(11Z)); PC(PGD1/18:1(9Z)); PC(PGD1/18:2(9Z,12Z)); PC(PGD1/18:3(6Z,9Z,12Z)); PC(PGD1/18:3(9Z,12Z,15Z)); PC(PGD1/18:4(6Z,9Z,12Z,15Z)); PC(PGD1/20:0); PC(PGD1/20:1(11Z)); PC(PGD1/20:2(11Z,14Z)); PC(PGD1/20:3(5Z,8Z,11Z)); PC(PGD1/20:3(8Z,11Z,14Z)); PC(PGD1/20:4(5Z,8Z,11Z,14Z)); PC(PGD1/20:4(8Z,11Z,14Z,17Z)); PC(PGD1/20:5(5Z,8Z,11Z,14Z,17Z)); PC(PGD1/22:0); PC(PGD1/22:1(13Z)); PC(PGD1/22:2(13Z,16Z)); PC(PGD1/22:3(10Z,13Z,16Z)); PC(PGD1/22:4(7Z,10Z,13Z,16Z)); PC(PGD1/22:5(4Z,7Z,10Z,13Z,16Z)); PC(PGD1/22:5(7Z,10Z,13Z,16Z,19Z)); PC(PGD1/22:6(4Z,7Z,10Z,13Z,16Z,19Z)); PC(PGD1/24:0); PC(PGD1/24:1(15Z)); PC(PGD1/2:0); PC(PGD1/DiMe(11,3)); PC(PGD1/DiMe(11,5)); PC(PGD1/DiMe(13,5)); PC(PGD1/DiMe(9,3)); PC(PGD1/DiMe(9,5)); PC(PGD1/P-16:0); PC(PGD1/P-18:0); PC(PGD1/P-18:1(11Z)); PC(PGD1/P-18:1(9Z)); PC(PGD2/14:0); PC(PGD2/14:1(9Z)); PC(PGD2/15:0); PC(PGD2/16:0); PC(PGD2/16:1(9Z)); PC(PGD2/17:0); PC(PGD2/18:0); PC(PGD2/18:1(11Z)); PC(PGD2/18:1(9Z)); PC(PGD2/18:2(9Z,12Z)); PC(PGD2/18:3(6Z,9Z,12Z)); PC(PGD2/18:3(9Z,12Z,15Z)); PC(PGD2/18:4(6Z,9Z,12Z,15Z)); PC(PGD2/20:0); PC(PGD2/20:1(11Z)); PC(PGD2/20:2(11Z,14Z)); PC(PGD2/20:3(5Z,8Z,11Z)); PC(PGD2/20:3(8Z,11Z,14Z)); PC(PGD2/20:4(5Z,8Z,11Z,14Z)); PC(PGD2/20:4(8Z,11Z,14Z,17Z)); PC(PGD2/20:5(5Z,8Z,11Z,14Z,17Z)); PC(PGD2/22:0); PC(PGD2/22:1(13Z)); PC(PGD2/22:2(13Z,16Z)); PC(PGD2/22:3(10Z,13Z,16Z)); PC(PGD2/22:4(7Z,10Z,13Z,16Z)); PC(PGD2/22:5(4Z,7Z,10Z,13Z,16Z)); PC(PGD2/22:5(7Z,10Z,13Z,16Z,19Z)); PC(PGD2/22:6(4Z,7Z,10Z,13Z,16Z,19Z)); PC(PGD2/24:0); PC(PGD2/24:1(15Z)); PC(PGD2/2:0); PC(PGD2/DiMe(11,3)); PC(PGD2/DiMe(11,5)); PC(PGD2/DiMe(13,5)); PC(PGD2/DiMe(9,3)); PC(PGD2/DiMe(9,5)); PC(PGD2/P-16:0); PC(PGD2/P-18:0); PC(PGD2/P-18:1(11Z)); PC(PGD2/P-18:1(9Z)); PC(PGE1/14:0); PC(PGE1/14:1(9Z)); PC(PGE1/15:0); PC(PGE1/16:0); PC(PGE1/16:1(9Z)); PC(PGE1/17:0); PC(PGE1/18:0); PC(PGE1/18:1(11Z)); PC(PGE1/18:1(9Z)); PC(PGE1/18:2(9Z,12Z)); PC(PGE1/18:3(6Z,9Z,12Z)); PC(PGE1/18:3(9Z,12Z,15Z)); PC(PGE1/18:4(6Z,9Z,12Z,15Z)); PC(PGE1/20:0); PC(PGE1/20:1(11Z)); PC(PGE1/20:2(11Z,14Z)); PC(PGE1/20:3(5Z,8Z,11Z)); PC(PGE1/20:3(8Z,11Z,14Z)); PC(PGE1/20:4(5Z,8Z,11Z,14Z)); PC(PGE1/20:4(8Z,11Z,14Z,17Z)); PC(PGE1/20:5(5Z,8Z,11Z,14Z,17Z)); PC(PGE1/22:0); PC(PGE1/22:1(13Z)); PC(PGE1/22:2(13Z,16Z)); PC(PGE1/22:3(10Z,13Z,16Z)); PC(PGE1/22:4(7Z,10Z,13Z,16Z)); PC(PGE1/22:5(4Z,7Z,10Z,13Z,16Z)); PC(PGE1/22:5(7Z,10Z,13Z,16Z,19Z)); PC(PGE1/22:6(4Z,7Z,10Z,13Z,16Z,19Z)); PC(PGE1/24:0); PC(PGE1/24:1(15Z)); PC(PGE1/2:0); PC(PGE1/DiMe(11,3)); PC(PGE1/DiMe(11,5)); PC(PGE1/DiMe(13,5)); PC(PGE1/DiMe(9,3)); PC(PGE1/DiMe(9,5)); PC(PGE1/P-16:0); PC(PGE1/P-18:0); PC(PGE1/P-18:1(11Z)); PC(PGE1/P-18:1(9Z)); PC(PGE2/14:0); PC(PGE2/14:1(9Z)); PC(PGE2/15:0); PC(PGE2/16:0); PC(PGE2/16:1(9Z)); PC(PGE2/17:0); PC(PGE2/18:0); PC(PGE2/18:1(11Z)); PC(PGE2/18:1(9Z)); PC(PGE2/18:2(9Z,12Z)); PC(PGE2/18:3(6Z,9Z,12Z)); PC(PGE2/18:3(9Z,12Z,15Z)); PC(PGE2/18:4(6Z,9Z,12Z,15Z)); PC(PGE2/20:0); PC(PGE2/20:1(11Z)); PC(PGE2/20:2(11Z,14Z)); PC(PGE2/20:3(5Z,8Z,11Z)); PC(PGE2/20:3(8Z,11Z,14Z)); PC(PGE2/20:4(5Z,8Z,11Z,14Z)); PC(PGE2/20:4(8Z,11Z,14Z,17Z)); PC(PGE2/20:5(5Z,8Z,11Z,14Z,17Z)); PC(PGE2/22:0); PC(PGE2/22:1(13Z)); PC(PGE2/22:2(13Z,16Z)); PC(PGE2/22:3(10Z,13Z,16Z)); PC(PGE2/22:4(7Z,10Z,13Z,16Z)); PC(PGE2/22:5(4Z,7Z,10Z,13Z,16Z)); PC(PGE2/22:5(7Z,10Z,13Z,16Z,19Z)); PC(PGE2/22:6(4Z,7Z,10Z,13Z,16Z,19Z)); PC(PGE2/24:0); PC(PGE2/24:1(15Z)); PC(PGE2/2:0); PC(PGE2/DiMe(11,3)); PC(PGE2/DiMe(11,5)); PC(PGE2/DiMe(13,5)); PC(PGE2/DiMe(9,3)); PC(PGE2/DiMe(9,5)); PC(PGE2/P-16:0); PC(PGE2/P-18:0); PC(PGE2/P-18:1(11Z)); PC(PGE2/P-18:1(9Z)); PC(PGF1alpha/14:0); PC(PGF1alpha/14:1(9Z)); PC(PGF1alpha/15:0); PC(PGF1alpha/16:0); PC(PGF1alpha/16:1(9Z)); PC(PGF1alpha/17:0); PC(PGF1alpha/18:0); PC(PGF1alpha/18:1(11Z)); PC(PGF1alpha/18:1(9Z)); PC(PGF1alpha/18:2(9Z,12Z)); PC(PGF1alpha/18:3(6Z,9Z,12Z)); PC(PGF1alpha/18:3(9Z,12Z,15Z)); PC(PGF1alpha/18:4(6Z,9Z,12Z,15Z)); PC(PGF1alpha/20:0); PC(PGF1alpha/20:1(11Z)); PC(PGF1alpha/20:2(11Z,14Z)); PC(PGF1alpha/20:3(5Z,8Z,11Z)); PC(PGF1alpha/20:3(8Z,11Z,14Z)); PC(PGF1alpha/20:4(5Z,8Z,11Z,14Z)); PC(PGF1alpha/20:4(8Z,11Z,14Z,17Z)); PC(PGF1alpha/20:5(5Z,8Z,11Z,14Z,17Z)); PC(PGF1alpha/22:0); PC(PGF1alpha/22:1(13Z)); PC(PGF1alpha/22:2(13Z,16Z)); PC(PGF1alpha/22:3(10Z,13Z,16Z)); PC(PGF1alpha/22:4(7Z,10Z,13Z,16Z)); PC(PGF1alpha/22:5(4Z,7Z,10Z,13Z,16Z)); PC(PGF1alpha/22:5(7Z,10Z,13Z,16Z,19Z)); PC(PGF1alpha/22:6(4Z,7Z,10Z,13Z,16Z,19Z)); PC(PGF1alpha/24:0); PC(PGF1alpha/24:1(15Z)); PC(PGF1alpha/2:0); PC(PGF1alpha/DiMe(11,3)); PC(PGF1alpha/DiMe(11,5)); PC(PGF1alpha/DiMe(13,5)); PC(PGF1alpha/DiMe(9,3)); PC(PGF1alpha/DiMe(9,5)); PC(PGF1alpha/P-16:0); PC(PGF1alpha/P-18:0); PC(PGF1alpha/P-18:1(11Z)); PC(PGF1alpha/P-18:1(9Z)); PC(PGF2alpha/14:0); PC(PGF2alpha/14:1(9Z)); PC(PGF2alpha/15:0); PC(PGF2alpha/16:0); PC(PGF2alpha/16:1(9Z)); PC(PGF2alpha/17:0); PC(PGF2alpha/18:0); PC(PGF2alpha/18:1(11Z)); PC(PGF2alpha/18:1(9Z)); PC(PGF2alpha/18:2(9Z,12Z)); PC(PGF2alpha/18:3(6Z,9Z,12Z)); PC(PGF2alpha/18:3(9Z,12Z,15Z)); PC(PGF2alpha/18:4(6Z,9Z,12Z,15Z)); PC(PGF2alpha/20:0); PC(PGF2alpha/20:1(11Z)); PC(PGF2alpha/20:2(11Z,14Z)); PC(PGF2alpha/20:3(5Z,8Z,11Z)); PC(PGF2alpha/20:3(8Z,11Z,14Z)); PC(PGF2alpha/20:4(5Z,8Z,11Z,14Z)); PC(PGF2alpha/20:4(8Z,11Z,14Z,17Z)); PC(PGF2alpha/20:5(5Z,8Z,11Z,14Z,17Z)); PC(PGF2alpha/22:0); PC(PGF2alpha/22:1(13Z)); PC(PGF2alpha/22:2(13Z,16Z)); PC(PGF2alpha/22:3(10Z,13Z,16Z)); PC(PGF2alpha/22:4(7Z,10Z,13Z,16Z)); PC(PGF2alpha/22:5(4Z,7Z,10Z,13Z,16Z)); PC(PGF2alpha/22:5(7Z,10Z,13Z,16Z,19Z)); PC(PGF2alpha/22:6(4Z,7Z,10Z,13Z,16Z,19Z)); PC(PGF2alpha/24:0); PC(PGF2alpha/24:1(15Z)); PC(PGF2alpha/2:0); PC(PGF2alpha/DiMe(11,3)); PC(PGF2alpha/DiMe(11,5)); PC(PGF2alpha/DiMe(13,5)); PC(PGF2alpha/DiMe(9,3)); PC(PGF2alpha/DiMe(9,5)); PC(PGF2alpha/P-16:0); PC(PGF2alpha/P-18:0); PC(PGF2alpha/P-18:1(11Z)); PC(PGF2alpha/P-18:1(9Z)); PC(PGJ2/14:0); PC(PGJ2/14:1(9Z)); PC(PGJ2/15:0); PC(PGJ2/16:0); PC(PGJ2/16:1(9Z)); PC(PGJ2/17:0); PC(PGJ2/18:0); PC(PGJ2/18:1(11Z)); PC(PGJ2/18:1(9Z)); PC(PGJ2/18:2(9Z,12Z)); PC(PGJ2/18:3(6Z,9Z,12Z)); PC(PGJ2/18:3(9Z,12Z,15Z)); PC(PGJ2/18:4(6Z,9Z,12Z,15Z)); PC(PGJ2/20:0); PC(PGJ2/20:1(11Z)); PC(PGJ2/20:2(11Z,14Z)); PC(PGJ2/20:3(5Z,8Z,11Z)); PC(PGJ2/20:3(8Z,11Z,14Z)); PC(PGJ2/20:4(5Z,8Z,11Z,14Z)); PC(PGJ2/20:4(8Z,11Z,14Z,17Z)); PC(PGJ2/20:5(5Z,8Z,11Z,14Z,17Z)); PC(PGJ2/22:0); PC(PGJ2/22:1(13Z)); PC(PGJ2/22:2(13Z,16Z)); PC(PGJ2/22:3(10Z,13Z,16Z)); PC(PGJ2/22:4(7Z,10Z,13Z,16Z)); PC(PGJ2/22:5(4Z,7Z,10Z,13Z,16Z)); PC(PGJ2/22:5(7Z,10Z,13Z,16Z,19Z)); PC(PGJ2/22:6(4Z,7Z,10Z,13Z,16Z,19Z)); PC(PGJ2/24:0); PC(PGJ2/24:1(15Z)); PC(PGJ2/2:0); PC(PGJ2/DiMe(11,3)); PC(PGJ2/DiMe(11,5)); PC(PGJ2/DiMe(13,5)); PC(PGJ2/DiMe(9,3)); PC(PGJ2/DiMe(9,5)); PC(PGJ2/P-16:0); PC(PGJ2/P-18:0); PC(PGJ2/P-18:1(11Z)); PC(PGJ2/P-18:1(9Z)); PC(TXB2/14:0); PC(TXB2/14:1(9Z)); PC(TXB2/15:0); PC(TXB2/16:0); PC(TXB2/16:1(9Z)); PC(TXB2/17:0); PC(TXB2/18:0); PC(TXB2/18:1(11Z)); PC(TXB2/18:1(9Z)); PC(TXB2/18:2(9Z,12Z)); PC(TXB2/18:3(6Z,9Z,12Z)); PC(TXB2/18:3(9Z,12Z,15Z)); PC(TXB2/18:4(6Z,9Z,12Z,15Z)); PC(TXB2/20:0); PC(TXB2/20:1(11Z)); PC(TXB2/20:2(11Z,14Z)); PC(TXB2/20:3(5Z,8Z,11Z)); PC(TXB2/20:3(8Z,11Z,14Z)); PC(TXB2/20:4(5Z,8Z,11Z,14Z)); PC(TXB2/20:4(8Z,11Z,14Z,17Z)); PC(TXB2/20:5(5Z,8Z,11Z,14Z,17Z)); PC(TXB2/22:0); PC(TXB2/22:1(13Z)); PC(TXB2/22:2(13Z,16Z)); PC(TXB2/22:3(10Z,13Z,16Z)); PC(TXB2/22:4(7Z,10Z,13Z,16Z))